Cardiolipin Biosynthesis CL(18:2(9Z,12Z)/16:1(9Z)/18:0/18:4(6Z,9Z,12Z,15Z)) (SMP0217065)

Organism: Homo sapiens
Category: Metabolite Pathway / Metabolic

Summary
Cardiolipin (CL) is an important component of the inner mitochondrial membrane where it constitutes about 20% of the total lipid composition. It is essential for the optimal function of numerous enzymes that are involved in mitochondrial energy metabolism (Wikipedia). Cardiolipin biosynthesis occurs mainly in the mitochondria, but there also exists an alternative synthesis route for CDP-diacylglycerol that takes place in the endoplasmic reticulum. This second route may supplement this pathway. All membrane-localized enzymes are coloured dark green in the image. First, dihydroxyacetone phosphate (or glycerone phosphate) from glycolysis is used by the cytosolic enzyme glycerol-3-phosphate dehydrogenase [NAD(+)] to synthesize sn-glycerol 3-phosphate. Second, the mitochondrial outer membrane enzyme glycerol-3-phosphate acyltransferase esterifies an acyl-group to the sn-1 position of sn-glycerol 3-phosphate to form 1-acyl-sn-glycerol 3-phosphate (lysophosphatidic acid or LPA). Third, the enzyme 1-acyl-sn-glycerol-3-phosphate acyltransferase converts LPA into phosphatidic acid (PA or 1,2-diacyl-sn-glycerol 3-phosphate) by esterifying an acyl-group to the sn-2 position of the glycerol backbone. PA is then transferred to the inner mitochondrial membrane to continue cardiolipin synthesis. Fourth, magnesium-dependent phosphatidate cytidylyltransferase catalyzes the conversion of PA into CDP-diacylglycerol. Fifth, CDP-diacylglycerol--glycerol-3-phosphate 3-phosphatidyltransferase synthesizes phosphatidylglycerophosphate (PGP). Sixth, phosphatidylglycerophosphatase and protein-tyrosine phosphatase dephosphorylates PGP to form phosphatidylglycerol (PG). Last, cardiolipin synthase catalyzes the synthesis of cardiolipin by transferring a phosphatidyl group from a second CDP-diacylglycerol to PG. It requires a divalent metal cation cofactor.

References
PMID 16678169, PMID 21173190, PMID 22409430, PMID 16460752, PMID 24549054, PMID 7772607, PMID 14702039, PMID 17974005